Acarbose and validamycin biosynthesis - Bifidobacterium breve S27
KEGG pathway bbrs00525
Organism: Bifidobacterium breve S27 (Prokaryotes > Bacteria > Actinomycetota > Bifidobacterium)
Genes are placed on KEGG's reference pathway by orthology. The organism may not use every step.
Class: Metabolism > Biosynthesis of other secondary metabolites

## Reactions
* D-Glucose 1-phosphate => dTDP-glucose. dTTP + D-Glucose 1-phosphate <=> Diphosphate + dTDP-glucose (R02328, EC 2.7.7.24). Catalysed by glucose-1-phosphate thymidylyltransferase: rmlA (BS27_1796).
* dTDP-glucose => dTDP-4-oxo-6-deoxy-D-glucose. dTDP-glucose <=> dTDP-4-oxo-6-deoxy-D-glucose + H2O (R06513, EC 4.2.1.46). Catalysed by dTDP-glucose 4,6-dehydratase: rmlB (BS27_1798).
